Lactobacillus taiwanensis strain 107d (Tjmoutinho/Lactobacillus): D-Glutamine and D-glutamate metabolism
Organism: Lactobacillus taiwanensis
3 reactions and 3 genes.
The model file names no subsystems; reactions are grouped by the subsystem or pathway that their identifiers have in BiGG, VMH, KEGG or MetaCyc, so a group may be only a fragment of its pathway.

reaction | equation | compartment | EC | gene rule | PMID
glutamate racemase | L-Glutamate <=> D-Glutamate | cytosol | 5.1.1.3 | 508451_._23_._peg_._599 or 508451_._23_._peg_._1957 | -
UDP-N-acetylmuramoyl-L-alanine:D-glutamate ligase(ADP-forming) | ATP + D-Glutamate + UDP-N-acetylmuramoyl-L-alanine => ADP + Phosphate + H+ + UDP-N-acetylmuramoyl-L-alanyl-D-glutamate | cytosol | 6.3.2.9 | 508451_._23_._peg_._1491 | -
UDP-N-acetylmuramate:L-alanine ligase (ADP-forming) | ATP + L-Alanine + UDP-MurNAc => ADP + Phosphate + H+ + UDP-N-acetylmuramoyl-L-alanine | cytosol | 6.3.2.8 | - | -

Genes: 508451_._23_._peg_._1491, 508451_._23_._peg_._599, 508451_._23_._peg_._1957